One subsystem of 262727.7 (emmamglass/PATHGENN), a genome-scale metabolic model of Haemophilus influenzae R2846: 11 reactions and 4 genes.
The model file names no subsystems; reactions are grouped by the subsystem or pathway that their identifiers have in BiGG, VMH, KEGG or MetaCyc, so a group may be only a fragment of its pathway.
Gene identifiers with a prefix, such as hie:R2846_1151, appear to be sequence matches in KEGG and can belong to other species.

1. Valine Transaminase, EC 2.6.1.42, 2.6.1.6
   L-Valine + 2-Oxoglutarate ⇌ L-Glutamate + 3-Methyl-2-oxobutanoate  (cytosol)
   Genes: hie:R2846_1151

2. Isoleucine Transaminase, EC 2.6.1.42
   L-Isoleucine + 2-Oxoglutarate ⇌ 3MOP + L-Glutamate  (cytosol)
   Genes: hie:R2846_1151

3. BRANCHED-CHAINAMINOTRANSFERLEU-RXN, EC 2.6.1.42, 2.6.1.6, 2.6.1.67
   L-Leucine + 2-Oxoglutarate ⇌ 4MOP + L-Glutamate  (cytosol)
   Genes: hie:R2846_1151

4. 3-methyl-2-oxobutanoate dehydrogenase, 4-Methyl-2-oxopentanoate transforming, EC 1.2.4.4
   TPP + H+ + 4MOP ⇌ 3-Methyl-1-hydroxybutyl-TPP + CO2  (cytosol)
   Genes: phm:PSMK_10410

5. 3-methyl-2-oxobutanoate dehydrogenase, 3-Methyl-2-oxopentanoate transforming, EC 1.2.4.4
   TPP + H+ + 3MOP ⇌ 2-Methyl-1-hydroxybutyl-TPP + CO2  (cytosol)
   Genes: phm:PSMK_10410

6. 3-methyl-2-oxobutanoate dehydrogenase, EC 1.2.4.4
   TPP + H+ + 3-Methyl-2-oxobutanoate ⇌ CO2 + 2-Methyl-1-hydroxypropyl-TPP  (cytosol)
   Genes: phm:PSMK_10410

7. 3-methyl-2-oxobutanoate dehydrogenase, 2-Methyl-1-hydroxypropyl-ThPP transforming, EC 1.2.4.4
   2-Methyl-1-hydroxypropyl-TPP + Lipoamide ⇌ TPP + S-(2-Methylpropionyl)-dihydrolipoamide  (cytosol)
   Genes: phm:PSMK_10410

8. (S)-3-Hydroxyisobutyryl-CoA hydro-lyase, EC 4.2.1.17
   Methacrylyl-CoA + H2O ⇌ (S)-3-Hydroxyisobutyryl-CoA  (cytosol)
   Genes: dex:HWD60_13890

9. Unsaturated Acyl-Coa Hydratase, EC 4.2.1.17
   2-methyl-3-hydroxy-butyryl-CoA ⇌ Tiglyl-CoA + H2O  (cytosol)
   Genes: dex:HWD60_13890

10. Isovaleryl-Coa Dehydrogenase, EC 1.3.8.4, 1.3.99.10, 1.3.99.3
   Isovaleryl-CoA + FAD ⇌ FADH2 + Dimethylacryloyl-CoA  (cytosol)
   Genes: hic:NTHIC486_00961

11. Enoyl-Coa Hydratase, 3-Hydroxyisovaleryl-Coa Forming, EC 4.2.1.17
   Dimethylacryloyl-CoA + H2O ⇌ 3-Hydroxyisovaleryl-CoA  (cytosol)
   Genes: dex:HWD60_13890

Genes: hie:R2846_1151, dex:HWD60_13890, hic:NTHIC486_00961, phm:PSMK_10410

Subsystem: Valine, leucine and isoleucine degradation